One subsystem of filtered-Reactions.tbl (DriesClose/Validation-PaRMMoSaHN), a genome-scale metabolic model of an organism or community that the file does not name: 16 reactions and 4 genes.

- Citrate ⇌ Isocitrate in the cytosol. citrate hydroxymutase (EC 4.2.1.3, 4.2.1.4), encoded by KDHFCO_03380. KEGG R01324; MetaNetX MNXR95384.
- NADP + Isocitrate → CO2 + 2-Oxoglutarate + NADPH in the cytosol. Isocitrate:NADP+ oxidoreductase (decarboxylating) (EC 1.1.1.42), encoded by KDHFCO_03385. KEGG R00267; MetaNetX MNXR100781.
- 2 H+ + 2-Oxoglutarate + L-Glutamine + 2 Reducedferredoxin → 2 L-Glutamate + 2 Oxidizedferredoxin in the cytosol. L-Glutamate:ferredoxin oxidoreductase (transaminating) (EC 1.4.7.1), encoded by KDHFCO_06165.
- NAD + Isocitrate → CO2 + NADH + 2-Oxoglutarate in the cytosol. Isocitrate:NAD+ oxidoreductase (decarboxylating) (EC 1.1.1.87, 1.1.1.286), encoded by KDHFCO_03385 or KDHFCO_06725. KEGG R00709; MetaNetX MNXR100782.
- NADP + Isocitrate ⇌ H+ + NADPH + Oxalosuccinate in the cytosol. Isocitrate:NADP+ oxidoreductase (decarboxylating) (EC 1.1.1.42), encoded by KDHFCO_03385. KEGG R01899; MetaNetX MNXR105340.
- H+ + Oxalosuccinate → CO2 + 2-Oxoglutarate in the cytosol. oxalosuccinate carboxy-lyase (2-oxoglutarate-forming) (EC 1.1.1.42), encoded by KDHFCO_03385. KEGG R00268; MetaNetX MNXR105305.
- NADP + D-threo-Isocitric acid ⇌ H+ + NADPH + Oxalosuccinate in the cytosol. Isocitrate:NADP+ oxidoreductase (EC 1.1.1.42), encoded by KDHFCO_03385.
- NADP + D-erythro-Isocitric acid ⇌ H+ + NADPH + Oxalosuccinate in the cytosol. Isocitrate:NADP+ oxidoreductase (EC 1.1.1.42), encoded by KDHFCO_03385.
- Isocitrate ⇌ H2O + cis-Aconitate in the cytosol. isocitrate hydro-lyase (cis-aconitate-forming) (EC 4.2.1.3, 4.2.1.4), encoded by KDHFCO_03380. KEGG R01900; MetaNetX MNXR95387.
- Citrate ⇌ H2O + cis-Aconitate in the cytosol. citrate hydro-lyase (cis-aconitate-forming) (EC 4.2.1.3, 4.2.1.4), encoded by KDHFCO_03380. KEGG R01325; MetaNetX MNXR95386.
- D-threo-Isocitric acid ⇌ H2O + cis-Aconitate in the cytosol. isocitrate hydro-lyase (cis-aconitate-forming) (EC 4.2.1.3, 4.2.1.4), encoded by KDHFCO_03380.
- D-erythro-Isocitric acid ⇌ H2O + cis-Aconitate in the cytosol. isocitrate hydro-lyase (cis-aconitate-forming) (EC 4.2.1.3, 4.2.1.4), encoded by KDHFCO_03380.
- Citrate ⇌ D-threo-Isocitric acid in the cytosol. citrate hydroxymutase (EC 4.2.1.3, 4.2.1.4), encoded by KDHFCO_03380.
- NADP + D-threo-Isocitric acid → CO2 + 2-Oxoglutarate + NADPH in the cytosol. Isocitrate:NADP+ oxidoreductase (decarboxylating) (EC 1.1.1.42), encoded by KDHFCO_03385.
- Citrate ⇌ D-erythro-Isocitric acid in the cytosol. citrate hydroxymutase (EC 4.2.1.3, 4.2.1.4), encoded by KDHFCO_03380.
- NADP + D-erythro-Isocitric acid → CO2 + 2-Oxoglutarate + NADPH in the cytosol. Isocitrate:NADP+ oxidoreductase (decarboxylating) (EC 1.1.1.42), encoded by KDHFCO_03385.

Genes: KDHFCO_03385, KDHFCO_06725, KDHFCO_03380, KDHFCO_06165

Subsystem: L-glutamine biosynthesis III